Pyruvate metabolism in Bacteroides nov ERR2221405
Subsystem of AGORA2 Bacteroides nov ERR2221405, a genome-scale metabolic model of Bacteroides nov ERR2221405, version 2.01. It holds 13 reactions and 16 genes.

1. alcohol dehydrogenase (butanol) (ALCD4), EC 1.1.1.-
   butanol + NAD+ <=> Butanal + H+ + NADH  (cytosol)
   Genes: ERR2221405.contigs.RAST.CDS.4881 and unknown gene
   MetaNetX MNXR15352

2. D-Lactate dehydrogenase irreversible (D_LACD), EC 1.1.2.4, 1.1.2.5
   2 Ferricytochrome c + D-lactate => 2 Ferrocytochrome C + 2 H+ + Pyruvate  (cytosol)
   Genes: ERR2221405.contigs.RAST.CDS.4825
   MetaNetX MNXR68632

3. D-Lactate Dehydrogenase (LDH_D), EC 1.1.1.28
   D-lactate + NAD+ <=> H+ + NADH + Pyruvate  (cytosol)
   Genes: ERR2221405.contigs.RAST.CDS.4825
   Rhea 16372; KEGG R00704; MetaNetX MNXR101037

4. pyruvate formate lyase (PFL), EC 2.3.1.54
   CoA + Pyruvate => Acetyl-CoA + Formate  (cytosol)
   Genes: (ERR2221405.contigs.RAST.CDS.3504 or ERR2221405.contigs.RAST.CDS.2119) or (ERR2221405.contigs.RAST.CDS.2118 or ERR2221405.contigs.RAST.CDS.3505 or ERR2221405.contigs.RAST.CDS.1133)
   MetaNetX MNXR4175

5. Acetyl-CoA:carbon-dioxide ligase (ADP-forming) (ACCOACL), EC 6.4.1.2
   Acetyl-CoA + Carboxybiotin-carboxyl-carrier protein => Holocarboxylase (biotin covalent bound to Lys residue of apoC) + Malonyl-CoA  (cytosol)
   Genes: (ERR2221405.contigs.RAST.CDS.4958 or ERR2221405.contigs.RAST.CDS.2931) and (ERR2221405.contigs.RAST.CDS.2931 or ERR2221405.contigs.RAST.CDS.4958)
   MetaNetX MNXR48676

6. Pyruvate-flavodoxin oxidoreductase (EC 1.2.7.-) (POR4), EC 1.2.7.1
   Acetyl-CoA + CO2 + Reduced ferredoxin <=> CoA + Oxidized ferredoxin + H+ + Pyruvate  (cytosol)
   Genes: ERR2221405.contigs.RAST.CDS.4627
   MetaNetX MNXR84837

7. pyruvate oxidase (POX), EC 1.2.2.2
   H2O + Pyruvate + Ubiquinone-8 => Acetate + CO2 + Ubiquinol-8  (cytosol)
   Genes: ERR2221405.contigs.RAST.CDS.4553
   MetaNetX MNXR55841

8. acetate kinase (ACKr), EC 2.7.2.1
   Acetate + ATP <=> Acetyl phosphate + ADP  (cytosol)
   Genes: ERR2221405.contigs.RAST.CDS.4319
   MetaNetX MNXR390

9. phosphotransacetylase (PTAr), EC 2.3.1.8
   Acetyl-CoA + phosphate <=> Acetyl phosphate + CoA  (cytosol)
   Genes: ERR2221405.contigs.RAST.CDS.4320
   MetaNetX MNXR4502

10. D-lactate dehydrogenase (LDH_D2), EC 1.1.2.4
   D-lactate + Ubiquinone-8 => Pyruvate + Ubiquinol-8  (cytosol)
   Genes: ERR2221405.contigs.RAST.CDS.4825
   MetaNetX MNXR69308

11. Malic Enzyme (NADP) (ME2), EC 1.1.1.40
   L-malate + NADP+ => CO2 + NADPH + Pyruvate  (cytosol)
   Genes: ERR2221405.contigs.RAST.CDS.2856
   Rhea 18256; KEGG R00216; MetaNetX MNXR101443

12. Methylglyoxal Synthase (MGSA), EC 4.2.3.3
   Dihydroxyacetone phosphate => methylglyoxal + phosphate  (cytosol)
   Genes: ERR2221405.contigs.RAST.CDS.2660
   Rhea 17940; KEGG R01016; MetaNetX MNXR101551

13. Lactoylglutathione Lyase (LGTHL), EC 4.4.1.5
   Reduced glutathione + methylglyoxal => (R)-S-lactoylglutathionate(1-)  (cytosol)
   Genes: ERR2221405.contigs.RAST.CDS.4820
   Rhea 19072; KEGG R02530; MetaNetX MNXR100355